M_mar (marichards/methanococcus): Propanoate metabolism
Organism: an organism or community that the file does not name
4 reactions and 1 gene.
The model file names no subsystems; reactions are grouped by the subsystem or pathway that their identifiers have in BiGG, VMH, KEGG or MetaCyc, so a group may be only a fragment of its pathway.

1. Propinol adenylate:CoA ligase (AMP-forming) (rxn00675_c0), EC 6.2.1.1, 6.2.1.17
   CoA + Propionyladenylate → AMP + Propionyl-CoA  (cytosol)
   Genes: fig|267377.1.peg.148

2. Propanoate:CoA ligase (ADP-forming) (rxn00669_c0), EC 6.2.1.13
   CoA + ATP + Propionate ⇌ Phosphate + ADP + Propionyl-CoA  (cytosol)
   Genes: unknown gene and fig|267377.1.peg.148

3. Propanoate:CoA ligase (AMP-forming) (rxn00986_c0), EC 6.2.1.1, 6.2.1.17
   PPi + Propionyladenylate → H + ATP + Propionate  (cytosol)
   Genes: fig|267377.1.peg.148

4. Malonyl-CoA:pyruvate carboxyltransferase (rxn00258_c0), EC 2.1.3.1
   Acetyl-CoA + Oxaloacetate → Pyruvate + Malonyl-CoA  (cytosol)
   Genes: unknown gene